Path2Models BMID000000142405: Alanine, aspartate and glutamate metabolism
Organism: Anabaena cylindrica (strain ATCC 27899 / PCC 7122)
29 reactions and 28 genes.
The model assigns no subsystems; reactions are grouped by the KEGG pathway of their KEGG reaction, so a group may be only a fragment of its pathway. Arrows are two-way because the pipeline did not curate directions.

- H2O + L-glutamine zwitterion + 5-phosphoribosyl diphosphate <-> diphosphate(3-) + 5-phosphonato-D-ribosylaminium(1-) + L-glutamate in the intracellular. 5-phosphoribosylamine:diphosphate phospho-alpha-D-ribosyltransferase (glutamate-amidating) (EC 2.4.2.14), encoded by Anacy_5480.
- H2O + 2 ATP + L-glutamine zwitterion + bicarbonate <-> 2 H(+) + carbamoyl phosphate(2-) + 2 ADP + L-glutamate + phosphate in the intracellular. hydrogen-carbonate:L-glutamine amido-ligase (ADP-forming, carbamate-phosphorylating) (EC 6.3.5.5), encoded by Anacy_1444 or Anacy_2690 or Anacy_3643.
- H(+) + N-carbamoyl-L-aspartate(2-) + phosphate <-> carbamoyl phosphate(2-) + L-aspartate(1-) in the intracellular. carbamoyl-phosphate:L-aspartate carbamoyltransferase (EC 2.1.3.2), encoded by Anacy_4151.
- H(+) + IMP(2-) + L-aspartate(1-) + GTP <-> 2 H(+) + GDP(2-) + N(6)-(1,2-dicarboxylatoethyl)-AMP(4-) + phosphate in the intracellular. IMP:L-aspartate ligase (GDP-forming) (EC 6.3.4.4), encoded by Anacy_3890.
- AMP + fumarate(2-) <-> N(6)-(1,2-dicarboxylatoethyl)-AMP(4-) in the intracellular. N6-(1,2-dicarboxyethyl)AMP AMP-lyase (fumarate-forming) (EC 4.3.2.2), encoded by Anacy_4702.
- H2O + N-acetyl-L-aspartate(2-) <-> acetate + L-aspartate(1-) in the intracellular. N-Acetyl-L-aspartate amidohydrolase (EC 3.5.1.15), encoded by Anacy_0275.
- H2O + ATP + L-glutamine zwitterion + L-aspartate(1-) <-> H(+) + diphosphate(3-) + AMP + L-asparagine zwitterion + L-glutamate in the intracellular. L-aspartate:L-glutamine amido-ligase (AMP-forming) (EC 6.3.5.4), encoded by Anacy_1906 or Anacy_1910 or Anacy_4044 or Anacy_5537.
- NH4(+) + L-aspartate(1-) <-> L-asparagine zwitterion + H2O in the intracellular. L-Asparagine amidohydrolase (EC 3.5.1.1, 3.5.1.38, 3.5.5.4), encoded by Anacy_4044 or Anacy_5537 or Anacy_1906 or Anacy_1910.
- H(+) + diphosphate(3-) + AMP + L-asparagine zwitterion <-> NH4(+) + ATP + L-aspartate(1-) in the intracellular. L-aspartate:ammonia ligase (AMP-forming) (EC 6.3.1.1, 6.3.5.4), encoded by Anacy_1906 or Anacy_1910 or Anacy_4044 or Anacy_5537.
- H2O + dioxygen + L-aspartate(1-) <-> NH4(+) + hydrogen peroxide + oxaloacetate in the intracellular. L-Aspartic acid:oxygen oxidoreductase (deaminating) (EC 1.4.3.15, 1.4.3.16, 1.4.3.2), encoded by Anacy_4876.
- NH4(+) + fumarate(2-) <-> L-aspartate(1-) in the intracellular. L-Aspartate ammonia-lyase (EC 3.5.1.38, 4.3.1.1), encoded by Anacy_1525.
- oxaloacetate + L-glutamate <-> 2-oxoglutarate + L-aspartate(1-) in the intracellular. L-Aspartate:2-oxoglutarate aminotransferase (EC 2.6.1.1), encoded by Anacy_2354.
- H2O + NAD(+) + L-glutamate <-> H(+) + NADH(2-) + NH4(+) + 2-oxoglutarate in the intracellular. L-glutamate:NAD+ oxidoreductase (deaminating) (EC 1.4.1.2, 1.4.1.3, 1.4.1.4), encoded by Anacy_4706 or Anacy_2354.
- H2O + NADP(+) + L-glutamate <-> H(+) + NH4(+) + 2-oxoglutarate + NADPH in the intracellular. L-Glutamate:NADP+ oxidoreductase (deaminating) (EC 1.4.1.13, 1.4.1.2, 1.4.1.3, 1.4.1.4), encoded by Anacy_4706 or Anacy_2354.
- H(+) + NADH(2-) + 2-oxoglutarate + L-glutamine zwitterion <-> NAD(+) + 2 L-glutamate in the intracellular. L-glutamate:NAD+ oxidoreductase (transaminating) (EC 1.4.1.14), encoded by Anacy_2354 or Anacy_4706 or Anacy_1906 or Anacy_1910.
- H(+) + L-glutamine zwitterion + ADP + phosphate <-> NH4(+) + ATP + L-glutamate in the intracellular. L-Glutamate:ammonia ligase (ADP-forming) (EC 6.3.1.2), encoded by Anacy_0306 or Anacy_0162 or Anacy_4366.
- H2O + L-glutamine zwitterion <-> NH4(+) + L-glutamate in the intracellular. L-Glutamine amidohydrolase (EC 1.4.1.13, 1.4.7.1, 3.5.1.2, 3.5.1.38, 4.3.3.6, 6.3.5.4, 6.3.5.5), encoded by Anacy_0162 or Anacy_4366 or Anacy_0306.
- 2 H2O + (S)-1-pyrroline-5-carboxylate + NAD(+) <-> H(+) + NADH(2-) + L-glutamate in the intracellular. (S)-1-pyrroline-5-carboxylate:NAD+ oxidoreductase (EC 1.5.1.-, 1.5.1.12), encoded by Anacy_1944.
- 2 H2O + (S)-1-pyrroline-5-carboxylate + NADP(+) <-> H(+) + NADPH + L-glutamate in the intracellular. (S)-1-pyrroline-5-carboxylate:NADP+ oxidoreductase (EC 1.5.1.12), encoded by Anacy_1944.
- L-glutamine zwitterion + beta-D-fructofuranose 6-phosphate(2-) <-> 2-ammonio-2-deoxy-D-glucopyranose 6-phosphate(1-) + L-glutamate in the intracellular. L-glutamine:D-fructose-6-phosphate isomerase (deaminating) (EC 2.6.1.16), encoded by Anacy_3193 or Anacy_0099 or Anacy_3047.
- H(+) + 2-oxoglutarate + L-glutamine zwitterion + NADPH <-> NADP(+) + 2 L-glutamate in the intracellular. L-Glutamate:NADP+ oxidoreductase (transaminating) (EC 1.4.1.13), encoded by Anacy_2354 or Anacy_4706 or Anacy_1906 or Anacy_1910.
- pyruvate + L-glutamate <-> 2-oxoglutarate + L-alanine zwitterion in the intracellular. L-Alanine:2-oxoglutarate aminotransferase (EC 2.6.1.2), encoded by Anacy_4554 or Anacy_5068.
- pyruvate + glycine <-> L-alanine zwitterion + glyoxylate in the intracellular. L-Alanine:glyoxylate aminotransferase (EC 2.6.1.44), encoded by Anacy_4554 or Anacy_5068.
- H2O + L-alanine zwitterion + NAD(+) <-> H(+) + NADH(2-) + NH4(+) + pyruvate in the intracellular. L-Alanine:NAD+ oxidoreductase (deaminating) (EC 1.4.1.1), encoded by Anacy_5068 or Anacy_4554.
- 2 H(+) + NADH(2-) + succinate(2-) <-> 4-oxobutanoate + H2O + NAD(+) in the intracellular. Succinate-semialdehyde:NAD+ oxidoreductase (EC 1.2.1.16, 1.2.1.24), encoded by Anacy_3588.
- 2 H(+) + succinate(2-) + NADPH <-> 4-oxobutanoate + H2O + NADP(+) in the intracellular. Succinate-semialdehyde:NADP+ oxidoreductase (EC 1.2.1.16, 1.2.1.79), encoded by Anacy_3588.
- pyruvate + L-aspartate(1-) <-> L-alanine zwitterion + oxaloacetate in the intracellular. L-alanine:oxaloacetate aminotransferase (EC 2.6.1.12), encoded by Anacy_4554 or Anacy_5068.
- H(+) + diphosphate(3-) + AMP + (N(omega)-L-arginino)succinate(1-) <-> L-citrulline zwitterion + ATP + L-aspartate(1-) in the intracellular. L-Citrulline:L-aspartate ligase (AMP-forming) (EC 6.3.4.5), encoded by Anacy_3806.
- L-argininium(1+) + fumarate(2-) <-> (N(omega)-L-arginino)succinate(1-) in the intracellular. 2-(Nomega-L-arginino)succinate arginine-lyase (fumarate-forming) (EC 4.3.2.1), encoded by Anacy_2640.

Genes: Anacy_5480, Anacy_4702, Anacy_3890, Anacy_1444, Anacy_2690, Anacy_3643, Anacy_4151, Anacy_0275, Anacy_1906, Anacy_1910, Anacy_4044, Anacy_5537, Anacy_4876, Anacy_2354, Anacy_3806, Anacy_1525, Anacy_2640, Anacy_4554, Anacy_5068, Anacy_3588, Anacy_4706, Anacy_0306, Anacy_0162, Anacy_4366, Anacy_1944, Anacy_3193, Anacy_0099, Anacy_3047